Organism: Roseobacter denitrificans
Category: Metabolite Pathway / Metabolic
Propagated by homology from SMP0653518

Summary
The metabolism of 1-Acyl-sn-glycero-3-phosphoethanolamine compounds represents a tightly coordinated sequence of biosynthetic and degradative processes that connect lipid metabolism with central carbon pathways such as glycolysis. The pathway typically begins with the formation of glycerol 3-phosphate, generated through the NADPH-dependent reduction of dihydroxyacetone phosphate (DHAP) by glycerol-3-phosphate dehydrogenase, linking the lipid pathway to glycolytic intermediates. This glycerol 3-phosphate then serves as a foundational scaffold for phospholipid biosynthesis. In the first acylation step, glycerol-3-phosphate acyltransferase transfers an acyl group from a corresponding acyl-CoA (such as lauroyl-, myristoyl-, or palmitoyl-CoA) to the sn-1 position, producing a lysophosphatidic acid (LysoPA) species. A second acyl chain, typically unsaturated, is added at the sn-2 position by 1-acylglycerol-3-phosphate O-acyltransferase, forming a fully acylated phosphatidic acid (PA). This PA is then activated by CDP-diglyceride synthetase using cytidine triphosphate (CTP) to yield CDP-diacylglycerol (CDP-DG), a key intermediate in the biosynthesis of phospholipids. Through the action of phosphatidylserine synthase, L-serine is incorporated to form phosphatidylserine (PS), which is subsequently decarboxylated by phosphatidylserine decarboxylase to produce phosphatidylethanolamine (PE). This PE can then undergo N-acylation of its ethanolamine headgroup, catalyzed by phospholipase A1, which transfers an additional acyl group (often saturated) from an acyl-CoA to form 1-Acyl-sn-glycero-3-phosphoethanolamine (N-acyl-PE). At this point, the N-acyl-PE molecule may function as a membrane-associated signaling or structural lipid. However, it can also be routed back into central metabolism. Glycerophosphoryl diester phosphodiesterase hydrolyzes the compound to yield 1-acyl-sn-glycerol 3-phosphate, ethanolamine, and a proton. The liberated ethanolamine is further catabolized by ethanolamine ammonia-lyase, which converts it into acetaldehyde and ammonia. Acetaldehyde is then oxidized by acetaldehyde dehydrogenase in the presence of NAD⁺ and Coenzyme A to form acetyl-CoA, a core metabolic intermediate that feeds directly into the TCA cycle or glycolysis via the acetyl-CoA.

Pathway: 2-Acyl-sn-glycero-3-phosphoethanolamine (N-C16:0) metabolism (SMP0682889)